Gut microbiome atlas model msp_1193: Butanoate metabolism
Organism: Dialister pneumosintes (metagenomic species pangenome msp_1193)
6 reactions.
The model file names no subsystems; reactions are grouped by the subsystem or pathway that their identifiers have in BiGG, VMH, KEGG or MetaCyc, so a group may be only a fragment of its pathway.

1. 4-Hydroxybutanoate:NAD+ oxidoreductase, EC 1.1.1.61
   NADH + H+ + 4-Oxobutanoate -> NAD + 4-Hydroxybutanoate  (cytosol)

2. acetyl-CoA: 4-hydroxybutanoate CoA transferase, EC 2.8.3.-
   Acetyl-CoA + 4-Hydroxybutanoate <-> Acetate + 4-Hydroxybutyryl-CoA  (cytosol)

3. 4-hydroxybutyryl-CoA dehydratase, EC 4.2.1.120
   4-Hydroxybutyryl-CoA <-> H2O + 3-Butenoyl-CoA  (cytosol)

4. Vinylacetyl-CoA delta3-delta2-isomerase, EC 5.3.3.3
   3-Butenoyl-CoA <-> Crotonyl-CoA  (cytosol)

5. (S,S)-Butane-2,3-diol:NAD+ oxidoreductase, EC 1.1.1.76
   NADH + H+ + ACTN -> NAD + (S,S)-2,3-Butanediol  (cytosol)

6. 3-Butyn-1-al:NAD+ oxidoreductase, EC 1.2.1.3
   H2O + NAD + 3-Butyn-1-al -> NADH + 2 H+ + 3-Butynoate  (cytosol)